AGORA2 Escherichia coli 900105 10e: Inositol phosphate metabolism
Organism: Escherichia coli 900105 10e
9 reactions and 9 genes.

1. 1-Phosphatidyl-1D-Myo-Inositol-3, 4-Bisphosphate 4-Phosphohydrolase, EC 3.1.3.66
   H2O + 1-phosphatidyl-1D-myo-inositol 3,4-bisphosphate(5-) => 1-phosphatidyl-1D-myo-inositol 3-phosphate(3-) + phosphate  (cytosol)
   Genes: EC900105_RS09810

2. Inositol-1, 4, 5-Trisphosphate 3-Kinase
   ATP + 1D-myo-inositol 1,4,5-trisphosphate(6-) => ADP + H+ + 1D-myo-inositol 1,3,4,5-tetrakisphosphate(8-)  (cytosol)
   Genes: EC900105_RS22375 or WP_000570540.1

3. Myo-Inositol 1-Phosphatase, EC 3.1.3.25
   H2O + 1D-myo-inositol 1-phosphate(2-) => myo-inositol + phosphate  (cytosol)
   Genes: EC900105_RS02090

4. Inositol-3, 4-Bisphosphate 4-Phosphatase, EC 3.1.3.66
   H2O + 1D-myo-Inositol 3,4-bisphosphate => 1D-myo-inositol 3-phosphate(2-) + phosphate  (cytosol)
   Genes: EC900105_RS09810

5. Myo-Inositol 3-Phosphatase, EC 3.1.3.25
   H2O + 1D-myo-inositol 3-phosphate(2-) => myo-inositol + phosphate  (cytosol)
   Genes: EC900105_RS02090

6. Myo-Inositol 4-Phosphatase, EC 3.1.3.25
   H2O + 1D-myo-inositol 4-phosphate(2-) => myo-inositol + phosphate  (cytosol)
   Genes: EC900105_RS02090

7. myo-Inositol-hexakisphosphate 6-phosphohydrolase
   H2O + myo-inositol hexakisphosphate(12-) <=> myo-inositol 1,3,4,5,6-pentakisphosphate(10-) + phosphate  (cytosol)
   Genes: WP_001132956.1 or EC900105_RS21270

8. Phosphatidylinositol-3,4,5-trisphosphate 3-phosphohydrolase
   H2O + 1-phosphatidyl-1D-myo-inositol 3,4,5-trisphosphate(7-) <=> phosphatidylinositol 4,5-bisphosphate + phosphate  (cytosol)
   Genes: WP_000949112.1

9. ATP:1-phosphatidyl-1D-myo-inositol-4-phosphate 5-phosphotransferase
   ATP + 1-phosphatidyl-1D-myo-inositol 4-phosphate(3-) <=> ADP + H+ + phosphatidylinositol 4,5-bisphosphate  (cytosol)
   Genes: WP_000193393.1 or WP_000818618.1

Genes: EC900105_RS09810, EC900105_RS22375, WP_000570540.1, EC900105_RS02090, WP_001132956.1, EC900105_RS21270, WP_000949112.1, WP_000193393.1, WP_000818618.1